succinate to cytochrome bo oxidase electron transfer in an organism or community that the file does not name
Subsystem of ccme_p (ZOROLOLO/Chroococcidiopsis_GEM), a genome-scale metabolic model of an organism or community that the file does not name. It holds 7 reactions and 2 genes.

1. fumarate reductase, EC 1.3.5.1
   Fumarate + Menaquinol 8 -> Succinate + Menaquinone 8  (cytosol)
   Genes: NZ_CP083761_1_1651 or NZ_CP083761_1_4861

2. fumarate reductase complex (i.e. FRD, involved in anaerobic respiration, repressed in aerobic respiration), EC 1.3.5.1
   Succinate + Ubiquinone-8 -> Fumarate + Ubiquinol-8  (cytosol)
   Genes: NZ_CP083761_1_1651 or NZ_CP083761_1_4861

3. fumarate reductase, EC 1.3.5.1
   Fumarate + 2-Demethylmenaquinol 8 -> Succinate + 2-Demethylmenaquinone 8  (cytosol)
   Genes: NZ_CP083761_1_1651 or NZ_CP083761_1_4861

4. Succinic dehydrogenase, EC 1.3.5.1
   Succinate + Ubiquinone-6 -> Fumarate + Ubiquinol-6  (cytosol)
   Genes: NZ_CP083761_1_1651 or NZ_CP083761_1_4861

5. fumarate reductase, EC 1.3.5.1
   Fumarate + Menaquinol6 -> Succinate + Menaquinone6  (cytosol)
   Genes: NZ_CP083761_1_1651 or NZ_CP083761_1_4861

6. succinate dehydrogenase (menaquinol 7:0 proton), EC 1.3.5.1
   Fumarate [cytosol] + mql7 [extracellular space] <-> Succinate [cytosol] + Menaquinone 7 [extracellular space]
   Genes: NZ_CP083761_1_1651 or NZ_CP083761_1_4861

7. succinate dehydrogenase (methylmenaquinol 7: 0proton), EC 1.3.5.1
   Fumarate [cytosol] + methymenaquinol 7 [extracellular space] -> Succinate [cytosol] + methylmenaquinone 7 [extracellular space]
   Genes: NZ_CP083761_1_1651 or NZ_CP083761_1_4861

Genes: NZ_CP083761_1_1651, NZ_CP083761_1_4861